Lactobacillus concavus DSM 17758 (Tjmoutinho/Lactobacillus): Phenylalanine, tyrosine and tryptophan biosynthesis
Organism: Lapidilactobacillus concavus DSM 17758
5 reactions and 5 genes.
The model file names no subsystems; reactions are grouped by the subsystem or pathway that their identifiers have in BiGG, VMH, KEGG or MetaCyc, so a group may be only a fragment of its pathway.

reaction | equation | compartment | EC | gene rule | PMID
ATP:shikimate 3-phosphotransferase | ATP + Shikimate ⇌ ADP + H+ + 3-phosphoshikimate | cytosol | 2.7.1.71 | 1423735_._3_._peg_._1347 | -
Shikimate:NADP+ 3-oxidoreductase | NADP + Shikimate ⇌ NADPH + H+ + 3-Dehydroshikimate | cytosol | 1.1.1.25, 1.1.1.282 | 1423735_._3_._peg_._1352 | -
5-O-(1-Carboxyvinyl)-3-phosphoshikimate phosphate-lyase (chorismate-forming) | 5-O--1-Carboxyvinyl-3-phosphoshikimate → Phosphate + Chorismate | cytosol | 4.2.3.5 | 1423735_._3_._peg_._1349 | -
Phosphoenolpyruvate:D-erythrose-4-phosphate C-(1-carboxyvinyl)transferase (phosphate hydrolysing, 2-carboxy-2-oxoethyl-forming) | H2O + Phosphoenolpyruvate + D-Erythrose4-phosphate → Phosphate + DAHP | cytosol | 2.5.1.54, 4.1.2.15 | 1423735_._3_._peg_._1351 | -
2-Dehydro-3-deoxy-D-arabino-heptonate 7-phosphate phosphate-lyase (cyclyzing) | DAHP → Phosphate + 5-Dehydroquinate | cytosol | 4.2.3.4 | 1423735_._3_._peg_._1350 | -